One subsystem of SRR9206344.asm1 (Gibbons-Lab/2021_microbiome_course_data), a genome-scale metabolic model of an organism or community that the file does not name: 4 reactions and 4 genes.
The model file names no subsystems; reactions are grouped by the subsystem or pathway that their identifiers have in BiGG, VMH, KEGG or MetaCyc, so a group may be only a fragment of its pathway.

- 2 H+ [cytosol] + Menaquinol 8 [cytosol] + 0.5 O2 [cytosol] → H2O [cytosol] + 2 H+ [extracellular space] + Menaquinone 8 [cytosol]. CYTBD2, encoded by k141_1_112 and k141_66_37.
- Ethanolamine + Reduced FMN + O2 → Acetaldehyde + FMN C17H19N4O9P + Nitrite + 6 H+ in the cytosol. Nitronate Monooxygenase, encoded by k141_53_20.
- Carboxymycobactin T (R=8 carbon, final carbon is carboxyl group) [cytosol] + Iron (Fe3+) [extracellular space] → Iron(III) chelated carboxymycobactin T (R=8 carbon, final carbon is carboxyl group) [cytosol]. CMCBTFL, encoded by k141_30_35.
- Iron(III) chelated carboxymycobactin T (R=8 carbon, final carbon is carboxyl group) → Carboxymycobactin T (R=8 carbon, final carbon is carboxyl group) + Iron (Fe3+) + H+ in the cytosol. CMCBTFU, encoded by k141_30_35.

Genes: k141_30_35, k141_1_112, k141_66_37, k141_53_20

Subsystem: Redox Metabolism